One subsystem of Generated from BioCyc Pathway/Genome Database (bernardnguyen/RetSynth), a genome-scale metabolic model of an organism or community that the file does not name: 3 reactions and 1 gene.

1. RXN-16485-CPD-13473/WATER//CPD-13122/CPD-12541.37., EC 3.2.1.179, 3.2.1.180
   3-(4-deoxy-beta-D-gluc-4-enuronosyl)-N-acetyl-D-glucosamine + H2O -> 4-deoxy-L-threo-hex-4-enopyranuronate + N-acetyl-alpha-D-glucosamine  (CCO-CYTOSOL)
   Genes: gbs1889

2. RXN-16485-CPD-13473/WATER//CPD-13122/N-ACETYL-D-GLUCOSAMINE.50., EC 3.2.1.179, 3.2.1.180
   3-(4-deoxy-beta-D-gluc-4-enuronosyl)-N-acetyl-D-glucosamine + H2O -> 4-deoxy-L-threo-hex-4-enopyranuronate + N-acetyl-beta-D-glucosamine  (CCO-CYTOSOL)
   Genes: gbs1889

3. RXN-16485, EC 3.2.1.179, 3.2.1.180
   3-(4-deoxy-beta-D-gluc-4-enuronosyl)-N-acetyl-D-glucosamine + H2O -> 4-deoxy-L-threo-hex-4-enopyranuronate + N-Acetyl-D-glucosamine  (CCO-CYTOSOL)
   Genes: gbs1889

Subsystem: hyaluronan degradation